# De Novo Triacylglycerol Biosynthesis TG(22:0/20:4(8Z,11Z,14Z,17Z)/24:1(15Z)) (PW136025)

Organism: Mus musculus
Category: Metabolic
Propagated by homology from PW020868

## Description
A triglyceride (TG, triacylglycerol, TAG, or triacylglyceride) is an ester derived from glycerol and three fatty acids. Triglycerides are the main constituents of body fat in humans and other animals, as well as vegetable fat. They are also present in the blood to enable the bidirectional transference of adipose fat and blood glucose from the liver, and are a major component of human skin oils. (Wikipedia) De novo biosynthesis of triglycerides is also known as the phosphatidic acid pathway, and it is mainly associated with the liver and adipose tissue. All membrane-localized enzymes are coloured dark green in the image. First, dihydroxyacetone phosphate (or glycerone phosphate) from glycolysis is used by the cytosolic enzyme glycerol-3-phosphate dehydrogenase [NAD(+)] to synthesize sn-glycerol 3-phosphate. Second, the mitochondrial outer membrane enzyme glycerol-3-phosphate acyltransferase esterifies an acyl-group to the sn-1 position of sn-glycerol 3-phosphate to form 1-acyl-sn-glycerol 3-phosphate (lysophosphatidic acid or LPA). The next three steps are localized to the endoplasmic reticulum membrane. The enzyme 1-acyl-sn-glycerol-3-phosphate acyltransferase converts LPA into phosphatidic acid (1,2-diacyl-sn-glycerol 3-phosphate) by esterifying an acyl-group to the sn-2 position of the glycerol backbone. Next, magnesium-dependent phosphatidate phosphatase catalyzes the conversion of phosphatidic acid into diacylglycerol. Last, the enzyme diacylglycerol O-acyltransferase synthesizes triacylglycerol from diacylglycerol and a fatty acyl-CoA.

## Proteins
Glycerol-3-phosphate dehydrogenase [NAD(+)], cytoplasmic (Gpd1, P13707)

## Metabolites
Coenzyme A; DG(22:0/20:4(8Z,11Z,14Z,17Z)/0:0); Dihydroxyacetone phosphate; Docosanoyl-CoA; Eicosatetraenoyl-CoA; Glycerol 3-phosphate; Hydrogen Ion; LysoPA(22:0/0:0); NAD; NADH; Nervonoyl-CoA; PA(22:0/20:4(8Z,11Z,14Z,17Z)); Phosphate; TG(22:0/20:4(8Z,11Z,14Z,17Z)/24:1(15Z)); Water

## Reactions among these elements
1. Dihydroxyacetone phosphate + NADH => Glycerol 3-phosphate + NAD; catalyst: Glycerol-3-phosphate dehydrogenase [NAD(+)], cytoplasmic (Gpd1)
2. Docosanoyl-CoA + Glycerol 3-phosphate => Coenzyme A + LysoPA(22:0/0:0); catalyst: Glycerol-3-phosphate acyltransferase (Gpam)
3. LysoPA(22:0/0:0) + Eicosatetraenoyl-CoA => Coenzyme A + PA(22:0/20:4(8Z,11Z,14Z,17Z)); catalyst: 1-Acyl-sn-glycerol-3-phosphate acyltransferase
4. PA(22:0/20:4(8Z,11Z,14Z,17Z)) + Water => DG(22:0/20:4(8Z,11Z,14Z,17Z)/0:0) + Phosphate; catalyst: Phosphatidate phosphatase
5. DG(22:0/20:4(8Z,11Z,14Z,17Z)/0:0) + Nervonoyl-CoA => TG(22:0/20:4(8Z,11Z,14Z,17Z)/24:1(15Z)) + Coenzyme A; catalyst: Diacylglycerol O-acyltransferase